A KEGG organism pathway
Organism: Flavobacteriaceae bacterium UJ101 (Prokaryotes > Bacteria > Bacteroidota > unclassified Flavobacteriaceae) (part 1 of 6)
The steps and any description are KEGG's general ones. This genome's genes are matched to them by orthology.

Reaction sequence 1:
1) Acetyl-[acyl-carrier protein] + Malonyl-[acyl-carrier protein] <=> Acetoacetyl-[acp]. Acetyl-[acyl-carrier protein] + Malonyl-[acyl-carrier protein] <=> Acetoacetyl-[acp] + CO2 + Acyl-carrier protein (R04355, EC 2.3.1.179). Catalysed by 3-oxoacyl-[acyl-carrier-protein] synthase II: fabF (UJ101_01102).
2) Acetoacetyl-[acp] <=> (3R)-3-Hydroxybutanoyl-[acyl-carrier protein]. (3R)-3-Hydroxybutanoyl-[acyl-carrier protein] + NADP+ <=> Acetoacetyl-[acp] + NADPH + H+ (R04533, EC 1.1.1.100). Catalysed by 3-oxoacyl-[acyl-carrier protein] reductase: fabG (UJ101_00190).
3) (3R)-3-Hydroxybutanoyl-[acyl-carrier protein] <=> But-2-enoyl-[acyl-carrier protein]. (3R)-3-Hydroxybutanoyl-[acyl-carrier protein] <=> But-2-enoyl-[acyl-carrier protein] + H2O (R04428, EC 4.2.1.59). Catalysed by UDP-3-O-[3-hydroxymyristoyl] N-acetylglucosamine deacetylase / 3-hydroxyacyl-[acyl-carrier-protein] dehydratase: lpxC-fabZ (UJ101_02407).
4) But-2-enoyl-[acyl-carrier protein] <=> Butyryl-[acp]. Butyryl-[acp] + NAD+ <=> But-2-enoyl-[acyl-carrier protein] + NADH + H+ (R04429, EC 1.3.1.9). Catalysed by enoyl-[acyl-carrier protein] reductase I: fabI (UJ101_02004); enoyl-[acyl-carrier protein] reductase II: fabK (UJ101_00162). Alternatively: Butyryl-[acp] + NADP+ <=> But-2-enoyl-[acyl-carrier protein] + NADPH + H+ (R04430, EC 1.3.1.10). Catalysed by enoyl-[acyl-carrier protein] reductase I: fabI.
5) Butyryl-[acp] + Malonyl-[acyl-carrier protein] <=> 3-Oxohexanoyl-[acp]. Butyryl-[acp] + Malonyl-[acyl-carrier protein] <=> 3-Oxohexanoyl-[acp] + CO2 + Acyl-carrier protein (R04952, EC 2.3.1.179). Catalysed by 3-oxoacyl-[acyl-carrier-protein] synthase II: fabF.
6) 3-Oxohexanoyl-[acp] <=> (3R)-3-Hydroxyhexanoyl-[acyl-carrier protein]. (3R)-3-Hydroxyhexanoyl-[acyl-carrier protein] + NADP+ <=> 3-Oxohexanoyl-[acp] + NADPH + H+ (R04953, EC 1.1.1.100). Catalysed by 3-oxoacyl-[acyl-carrier protein] reductase: fabG.
7) (3R)-3-Hydroxyhexanoyl-[acyl-carrier protein] <=> trans-Hex-2-enoyl-[acp]. (3R)-3-Hydroxyhexanoyl-[acyl-carrier protein] <=> trans-Hex-2-enoyl-[acp] + H2O (R04954, EC 4.2.1.59). Catalysed by UDP-3-O-[3-hydroxymyristoyl] N-acetylglucosamine deacetylase / 3-hydroxyacyl-[acyl-carrier-protein] dehydratase: lpxC-fabZ.
8) trans-Hex-2-enoyl-[acp] <=> Hexanoyl-[acp]. Hexanoyl-[acp] + NAD+ <=> trans-Hex-2-enoyl-[acp] + NADH + H+ (R04955, EC 1.3.1.9). Catalysed by enoyl-[acyl-carrier protein] reductase I: fabI; enoyl-[acyl-carrier protein] reductase II: fabK. Alternatively: Hexanoyl-[acp] + NADP+ <=> trans-Hex-2-enoyl-[acp] + NADPH + H+ (R04956, EC 1.3.1.10). Catalysed by enoyl-[acyl-carrier protein] reductase I: fabI.
9) Hexanoyl-[acp] + Malonyl-[acyl-carrier protein] <=> 3-Oxooctanoyl-[acp]. Hexanoyl-[acp] + Malonyl-[acyl-carrier protein] <=> 3-Oxooctanoyl-[acp] + CO2 + Acyl-carrier protein (R04957, EC 2.3.1.179). Catalysed by 3-oxoacyl-[acyl-carrier-protein] synthase II: fabF.
10) 3-Oxooctanoyl-[acp] <=> (3R)-3-Hydroxyoctanoyl-[acyl-carrier protein]. (3R)-3-Hydroxyoctanoyl-[acyl-carrier protein] + NADP+ <=> 3-Oxooctanoyl-[acp] + NADPH + H+ (R04536, EC 1.1.1.100). Catalysed by 3-oxoacyl-[acyl-carrier protein] reductase: fabG.
11) (3R)-3-Hydroxyoctanoyl-[acyl-carrier protein] <=> trans-Oct-2-enoyl-[acp]. (3R)-3-Hydroxyoctanoyl-[acyl-carrier protein] <=> trans-Oct-2-enoyl-[acp] + H2O (R04537, EC 4.2.1.59). Catalysed by UDP-3-O-[3-hydroxymyristoyl] N-acetylglucosamine deacetylase / 3-hydroxyacyl-[acyl-carrier-protein] dehydratase: lpxC-fabZ.
12) trans-Oct-2-enoyl-[acp] <=> Octanoyl-[acp]. Octanoyl-[acp] + NAD+ <=> trans-Oct-2-enoyl-[acp] + NADH + H+ (R04958, EC 1.3.1.9). Catalysed by enoyl-[acyl-carrier protein] reductase I: fabI; enoyl-[acyl-carrier protein] reductase II: fabK. Alternatively: Octanoyl-[acp] + NADP+ <=> trans-Oct-2-enoyl-[acp] + NADPH + H+ (R04959, EC 1.3.1.10). Catalysed by enoyl-[acyl-carrier protein] reductase I: fabI.
13) Octanoyl-[acp] + Malonyl-[acyl-carrier protein] <=> 3-Oxodecanoyl-[acp]. Octanoyl-[acp] + Malonyl-[acyl-carrier protein] <=> 3-Oxodecanoyl-[acp] + CO2 + Acyl-carrier protein (R04960, EC 2.3.1.179). Catalysed by 3-oxoacyl-[acyl-carrier-protein] synthase II: fabF.
14) 3-Oxodecanoyl-[acp] <=> (3R)-3-Hydroxydecanoyl-[acyl-carrier protein]. (3R)-3-Hydroxydecanoyl-[acyl-carrier protein] + NADP+ <=> 3-Oxodecanoyl-[acp] + NADPH (R04534, EC 1.1.1.100). Catalysed by 3-oxoacyl-[acyl-carrier protein] reductase: fabG.
15) (3R)-3-Hydroxydecanoyl-[acyl-carrier protein] <=> trans-Dec-2-enoyl-[acp]. (3R)-3-Hydroxydecanoyl-[acyl-carrier protein] <=> trans-Dec-2-enoyl-[acp] + H2O (R04535, EC 4.2.1.59). Catalysed by UDP-3-O-[3-hydroxymyristoyl] N-acetylglucosamine deacetylase / 3-hydroxyacyl-[acyl-carrier-protein] dehydratase: lpxC-fabZ.
16) trans-Dec-2-enoyl-[acp] <=> Decanoyl-[acp]. Decanoyl-[acp] + NAD+ <=> trans-Dec-2-enoyl-[acp] + NADH + H+ (R04961, EC 1.3.1.9). Catalysed by enoyl-[acyl-carrier protein] reductase I: fabI; enoyl-[acyl-carrier protein] reductase II: fabK. Alternatively: Decanoyl-[acp] + NADP+ <=> trans-Dec-2-enoyl-[acp] + NADPH + H+ (R04962, EC 1.3.1.10). Catalysed by enoyl-[acyl-carrier protein] reductase I: fabI.
17) Decanoyl-[acp] + Malonyl-[acyl-carrier protein] <=> 3-Oxododecanoyl-[acp]. Decanoyl-[acp] + Malonyl-[acyl-carrier protein] <=> 3-Oxododecanoyl-[acp] + CO2 + Acyl-carrier protein (R04963, EC 2.3.1.179). Catalysed by 3-oxoacyl-[acyl-carrier-protein] synthase II: fabF.
18) 3-Oxododecanoyl-[acp] <=> (3R)-3-Hydroxydodecanoyl-[acyl-carrier protein]. (3R)-3-Hydroxydodecanoyl-[acyl-carrier protein] + NADP+ <=> 3-Oxododecanoyl-[acp] + NADPH + H+ (R04964, EC 1.1.1.100). Catalysed by 3-oxoacyl-[acyl-carrier protein] reductase: fabG.
19) (3R)-3-Hydroxydodecanoyl-[acyl-carrier protein] <=> trans-Dodec-2-enoyl-[acp]. (3R)-3-Hydroxydodecanoyl-[acyl-carrier protein] <=> trans-Dodec-2-enoyl-[acp] + H2O (R04965, EC 4.2.1.59). Catalysed by UDP-3-O-[3-hydroxymyristoyl] N-acetylglucosamine deacetylase / 3-hydroxyacyl-[acyl-carrier-protein] dehydratase: lpxC-fabZ.
20) trans-Dodec-2-enoyl-[acp] <=> Dodecanoyl-[acyl-carrier protein]. Dodecanoyl-[acyl-carrier protein] + NAD+ <=> trans-Dodec-2-enoyl-[acp] + NADH + H+ (R04724, EC 1.3.1.9). Catalysed by enoyl-[acyl-carrier protein] reductase I: fabI; enoyl-[acyl-carrier protein] reductase II: fabK. Alternatively: Dodecanoyl-[acyl-carrier protein] + NADP+ <=> trans-Dodec-2-enoyl-[acp] + NADPH + H+ (R04725, EC 1.3.1.10). Catalysed by enoyl-[acyl-carrier protein] reductase I: fabI.
21) Dodecanoyl-[acyl-carrier protein] + Malonyl-[acyl-carrier protein] <=> 3-Oxotetradecanoyl-[acp]. Dodecanoyl-[acyl-carrier protein] + Malonyl-[acyl-carrier protein] <=> 3-Oxotetradecanoyl-[acp] + CO2 + Acyl-carrier protein (R04726, EC 2.3.1.179). Catalysed by 3-oxoacyl-[acyl-carrier-protein] synthase II: fabF.
22) 3-Oxotetradecanoyl-[acp] <=> (3R)-3-Hydroxytetradecanoyl-[acyl-carrier protein]. (3R)-3-Hydroxytetradecanoyl-[acyl-carrier protein] + NADP+ <=> 3-Oxotetradecanoyl-[acp] + NADPH + H+ (R04566, EC 1.1.1.100). Catalysed by 3-oxoacyl-[acyl-carrier protein] reductase: fabG.
23) (3R)-3-Hydroxytetradecanoyl-[acyl-carrier protein] <=> trans-Tetradec-2-enoyl-[acp]. (3R)-3-Hydroxytetradecanoyl-[acyl-carrier protein] <=> trans-Tetradec-2-enoyl-[acp] + H2O (R04568, EC 4.2.1.59). Catalysed by UDP-3-O-[3-hydroxymyristoyl] N-acetylglucosamine deacetylase / 3-hydroxyacyl-[acyl-carrier-protein] dehydratase: lpxC-fabZ.
24) trans-Tetradec-2-enoyl-[acp] <=> Tetradecanoyl-[acp]. Tetradecanoyl-[acp] + NAD+ <=> trans-Tetradec-2-enoyl-[acp] + NADH + H+ (R04966, EC 1.3.1.9). Catalysed by enoyl-[acyl-carrier protein] reductase I: fabI; enoyl-[acyl-carrier protein] reductase II: fabK. Alternatively: Tetradecanoyl-[acp] + NADP+ <=> trans-Tetradec-2-enoyl-[acp] + NADPH + H+ (R04967, EC 1.3.1.10). Catalysed by enoyl-[acyl-carrier protein] reductase I: fabI.
25) Tetradecanoyl-[acp] + Malonyl-[acyl-carrier protein] <=> 3-Oxohexadecanoyl-[acp]. Tetradecanoyl-[acp] + Malonyl-[acyl-carrier protein] <=> 3-Oxohexadecanoyl-[acp] + CO2 + Acyl-carrier protein (R04968, EC 2.3.1.179). Catalysed by 3-oxoacyl-[acyl-carrier-protein] synthase II: fabF.
26) 3-Oxohexadecanoyl-[acp] <=> (3R)-3-Hydroxypalmitoyl-[acyl-carrier protein]. (3R)-3-Hydroxypalmitoyl-[acyl-carrier protein] + NADP+ <=> 3-Oxohexadecanoyl-[acp] + NADPH + H+ (R04543, EC 1.1.1.100). Catalysed by 3-oxoacyl-[acyl-carrier protein] reductase: fabG.
27) (3R)-3-Hydroxypalmitoyl-[acyl-carrier protein] <=> trans-Hexadec-2-enoyl-[acp]. (3R)-3-Hydroxypalmitoyl-[acyl-carrier protein] <=> trans-Hexadec-2-enoyl-[acp] + H2O (R04544, EC 4.2.1.59). Catalysed by UDP-3-O-[3-hydroxymyristoyl] N-acetylglucosamine deacetylase / 3-hydroxyacyl-[acyl-carrier-protein] dehydratase: lpxC-fabZ.
28) trans-Hexadec-2-enoyl-[acp] <=> Hexadecanoyl-[acp]. Hexadecanoyl-[acp] + NAD+ <=> trans-Hexadec-2-enoyl-[acp] + NADH + H+ (R04969, EC 1.3.1.9). Catalysed by enoyl-[acyl-carrier protein] reductase I: fabI; enoyl-[acyl-carrier protein] reductase II: fabK. Alternatively: Hexadecanoyl-[acp] + NADP+ <=> trans-Hexadec-2-enoyl-[acp] + NADPH + H+ (R04970, EC 1.3.1.10). Catalysed by enoyl-[acyl-carrier protein] reductase I: fabI.

Reaction sequence 2:
1) Acetyl-CoA + Oxaloacetate <=> Citrate. Citrate + CoA <=> Acetyl-CoA + H2O + Oxaloacetate (R00351, EC 2.3.3.1, 2.3.3.5). Catalysed by citrate synthase: CS|gltA (UJ101_00039); 2-methylcitrate synthase: UJ101_00862.
2) Citrate <=> Isocitrate. Citrate <=> cis-Aconitate + H2O (R01325, EC 4.2.1.3). Catalysed by aconitate hydratase: ACO|acnA (UJ101_01645). Then: Isocitrate <=> cis-Aconitate + H2O (R01900, EC 4.2.1.3). Catalysed by aconitate hydratase: ACO|acnA. Alternatively: Citrate <=> Isocitrate (R01324, EC 4.2.1.3). Catalysed by aconitate hydratase: ACO|acnA.
3) Isocitrate <=> 2-Oxoglutarate. Isocitrate + NADP+ <=> Oxalosuccinate + NADPH + H+ (R01899, EC 1.1.1.42). Catalysed by isocitrate dehydrogenase: IDH1|IDH2|icd (UJ101_00568). Then: Oxalosuccinate <=> 2-Oxoglutarate + CO2 (R00268, EC 1.1.1.42). Catalysed by isocitrate dehydrogenase: IDH1|IDH2|icd. Alternatively: Isocitrate + NADP+ <=> 2-Oxoglutarate + CO2 + NADPH + H+ (R00267, EC 1.1.1.42). Catalysed by isocitrate dehydrogenase: IDH1|IDH2|icd.
4) 2-Oxoglutarate + Enzyme N6-(lipoyl)lysine => [Dihydrolipoyllysine-residue succinyltransferase] S-succinyldihydrolipoyllysine. 2-Oxoglutarate + Thiamin diphosphate <=> 3-Carboxy-1-hydroxypropyl-ThPP + CO2 (R00621, EC 1.2.4.2). Catalysed by 2-oxoglutarate dehydrogenase E1 component: OGDH|sucA (UJ101_00428). Then: 3-Carboxy-1-hydroxypropyl-ThPP + Enzyme N6-(lipoyl)lysine <=> [Dihydrolipoyllysine-residue succinyltransferase] S-succinyldihydrolipoyllysine + Thiamin diphosphate (R03316, EC 1.2.4.2). Catalysed by 2-oxoglutarate dehydrogenase E1 component: OGDH|sucA. Alternatively: 2-Oxoglutarate + Enzyme N6-(lipoyl)lysine <=> [Dihydrolipoyllysine-residue succinyltransferase] S-succinyldihydrolipoyllysine + CO2 (R01700, EC 1.2.4.2). Catalysed by 2-oxoglutarate dehydrogenase E1 component: OGDH|sucA.
5) [Dihydrolipoyllysine-residue succinyltransferase] S-succinyldihydrolipoyllysine => Succinyl-CoA + Enzyme N6-(dihydrolipoyl)lysine. Succinyl-CoA + Enzyme N6-(dihydrolipoyl)lysine <=> CoA + [Dihydrolipoyllysine-residue succinyltransferase] S-succinyldihydrolipoyllysine (R02570, EC 2.3.1.61). Catalysed by 2-oxoglutarate dehydrogenase E2 component (dihydrolipoamide succinyltransferase): DLST|sucB (UJ101_00427), UJ101_01869.
6) Enzyme N6-(dihydrolipoyl)lysine <=> Enzyme N6-(lipoyl)lysine. Enzyme N6-(dihydrolipoyl)lysine + NAD+ <=> Enzyme N6-(lipoyl)lysine + NADH + H+ (R07618, EC 1.8.1.4). Catalysed by dihydrolipoyl dehydrogenase: DLD|lpd|pdhD (UJ101_00399), UJ101_02540.
7) Succinyl-CoA <=> Succinate. ATP + Succinate + CoA <=> ADP + Orthophosphate + Succinyl-CoA (R00405, EC 6.2.1.5). Catalysed by succinyl-CoA synthetase alpha subunit: sucD (UJ101_02411); succinyl-CoA synthetase beta subunit: sucC (UJ101_01158).
8) Succinate <=> Fumarate. Quinone + Succinate <=> Hydroquinone + Fumarate (R02164, EC 1.3.5.1). Catalysed by succinate dehydrogenase flavoprotein subunit: sdhA|frdA (UJ101_01966); succinate dehydrogenase iron-sulfur subunit: sdhB|frdB (UJ101_01965); succinate dehydrogenase cytochrome b subunit: UJ101_01967.
9) Fumarate <=> (S)-Malate. (S)-Malate <=> Fumarate + H2O (R01082, EC 4.2.1.2). Catalysed by fumarate hydratase, class II: fumC (UJ101_00608).
10) (S)-Malate <=> Oxaloacetate. (S)-Malate + NAD+ <=> Oxaloacetate + NADH + H+ (R00342, EC 1.1.1.37). Catalysed by malate dehydrogenase: mdh (UJ101_00634).

Reaction sequence 3:
1) Pyruvate <=> (S)-2-Acetolactate. (S)-2-Acetolactate + CO2 <=> 2 Pyruvate (R00226, EC 2.2.1.6). Catalysed by acetolactate synthase I/II/III large subunit: ilvB|ilvG|ilvI (UJ101_01120); acetolactate synthase I/III small subunit: ilvH|ilvN (UJ101_01119).
2) (S)-2-Acetolactate <=> 3-Hydroxy-3-methyl-2-oxobutanoic acid (R05071, EC 1.1.1.86). Catalysed by ketol-acid reductoisomerase: ilvC (UJ101_01118).
3) 3-Hydroxy-3-methyl-2-oxobutanoic acid => (R)-2,3-Dihydroxy-3-methylbutanoate. (R)-2,3-Dihydroxy-3-methylbutanoate + NADP+ <=> 3-Hydroxy-3-methyl-2-oxobutanoic acid + NADPH + H+ (R04440, EC 1.1.1.86). Catalysed by ketol-acid reductoisomerase: ilvC.
* Alternative to steps 2-3: (S)-2-Acetolactate => (R)-2,3-Dihydroxy-3-methylbutanoate. (R)-2,3-Dihydroxy-3-methylbutanoate + NADP+ <=> (S)-2-Acetolactate + NADPH + H+ (R04439, EC 1.1.1.86). Catalysed by ketol-acid reductoisomerase: ilvC.
4) (R)-2,3-Dihydroxy-3-methylbutanoate <=> 3-Methyl-2-oxobutanoic acid. (R)-2,3-Dihydroxy-3-methylbutanoate <=> 3-Methyl-2-oxobutanoic acid + H2O (R04441, EC 4.2.1.9). Catalysed by dihydroxy-acid dehydratase: ilvD (UJ101_01121).
5) 3-Methyl-2-oxobutanoic acid <=> L-Valine. L-Valine + 2-Oxoglutarate <=> 3-Methyl-2-oxobutanoic acid + L-Glutamate (R01214, EC 2.6.1.42). Catalysed by branched-chain amino acid aminotransferase: ilvE (UJ101_00433), UJ101_02362.
6) New starting compound: 2-Oxobutanoate <=> (S)-2-Aceto-2-hydroxybutanoate. Pyruvate + 2-Oxobutanoate <=> (S)-2-Aceto-2-hydroxybutanoate + CO2 (R08648, EC 2.2.1.6). Catalysed by acetolactate synthase I/II/III large subunit: ilvB|ilvG|ilvI; acetolactate synthase I/III small subunit: ilvH|ilvN.
7) (S)-2-Aceto-2-hydroxybutanoate <=> (R)-3-Hydroxy-3-methyl-2-oxopentanoate (R05069, EC 1.1.1.86). Catalysed by ketol-acid reductoisomerase: ilvC.
8) (R)-3-Hydroxy-3-methyl-2-oxopentanoate => (R)-2,3-Dihydroxy-3-methylpentanoate. (R)-2,3-Dihydroxy-3-methylpentanoate + NADP+ <=> (R)-3-Hydroxy-3-methyl-2-oxopentanoate + NADPH + H+ (R05068, EC 1.1.1.86). Catalysed by ketol-acid reductoisomerase: ilvC.
9) (R)-2,3-Dihydroxy-3-methylpentanoate <=> (S)-3-Methyl-2-oxopentanoic acid. (R)-2,3-Dihydroxy-3-methylpentanoate <=> (S)-3-Methyl-2-oxopentanoic acid + H2O (R05070, EC 4.2.1.9). Catalysed by dihydroxy-acid dehydratase: ilvD.
10) (S)-3-Methyl-2-oxopentanoic acid <=> L-Isoleucine. L-Isoleucine + 2-Oxoglutarate <=> (S)-3-Methyl-2-oxopentanoic acid + L-Glutamate (R02199, EC 2.6.1.42). Catalysed by branched-chain amino acid aminotransferase: ilvE, UJ101_02362.

Reaction sequence 4:
1) L-Glutamate <=> L-Glutamyl-tRNA(Glu). tRNA(Glu) + L-Glutamate + ATP <=> L-Glutamyl-tRNA(Glu) + Diphosphate + AMP (R05578, EC 6.1.1.17). Catalysed by glutamyl-tRNA synthetase: gltX (UJ101_01275).
2) L-Glutamyl-tRNA(Glu) <=> (S)-4-Amino-5-oxopentanoate. L-Glutamyl-tRNA(Glu) + NADPH + H+ <=> (S)-4-Amino-5-oxopentanoate + tRNA(Glu) + NADP+ (R04109, EC 1.2.1.70). Catalysed by glutamyl-tRNA reductase: hemA (UJ101_00577).
3) (S)-4-Amino-5-oxopentanoate <=> 5-Aminolevulinate. 5-Aminolevulinate <=> (S)-4-Amino-5-oxopentanoate (R02272, EC 5.4.3.8). Catalysed by glutamate-1-semialdehyde 2,1-aminomutase: hemL (UJ101_01866).
4) 5-Aminolevulinate <=> Porphobilinogen. 2 5-Aminolevulinate <=> Porphobilinogen + 2 H2O (R00036, EC 4.2.1.24). Catalysed by porphobilinogen synthase: hemB|ALAD (UJ101_01988).
5) Porphobilinogen <=> Hydroxymethylbilane. 4 Porphobilinogen + H2O <=> Hydroxymethylbilane + 4 Ammonia (R00084, EC 2.5.1.61). Catalysed by hydroxymethylbilane synthase: hemC|HMBS (UJ101_00576).
6) Hydroxymethylbilane <=> Uroporphyrinogen III. Hydroxymethylbilane <=> Uroporphyrinogen III + H2O (R03165, EC 4.2.1.75). Catalysed by uroporphyrinogen-III synthase: hemD|UROS (UJ101_01606), UJ101_01671.
7) Uroporphyrinogen III <=> Coproporphyrinogen III. Uroporphyrinogen III <=> Coproporphyrinogen III + 4 CO2 (R03197, EC 4.1.1.37). Catalysed by uroporphyrinogen decarboxylase: hemE|UROD (UJ101_01605).
8) Coproporphyrinogen III <=> Protoporphyrinogen IX. Coproporphyrinogen III + Oxygen <=> Protoporphyrinogen IX + 2 CO2 + 2 H2O (R03220, EC 1.3.3.3). Catalysed by coproporphyrinogen III oxidase: CPOX|hemF (UJ101_02716). Alternatively: Coproporphyrinogen III + 2 S-Adenosyl-L-methionine <=> Protoporphyrinogen IX + 2 CO2 + 2 L-Methionine + 2 5'-Deoxyadenosine (R06895, EC 1.3.98.3). Catalysed by oxygen-independent coproporphyrinogen III oxidase: hemN|hemZ (UJ101_00799).
9) Protoporphyrinogen IX <=> Protoporphyrin. Protoporphyrinogen IX + 3 Acceptor <=> Protoporphyrin + 3 Reduced acceptor (R12605, EC 1.3.99.-). Catalysed by protoporphyrinogen IX oxidase: UJ101_00738.
10) Protoporphyrin <=> Heme. Protoporphyrin + Fe2+ <=> Heme + 2 H+ (R00310, EC 4.98.1.1). Catalysed by protoporphyrin/coproporphyrin ferrochelatase: hemH|FECH (UJ101_01601).

Reaction sequence 5:
1) 5-Phospho-alpha-D-ribose 1-diphosphate <=> 1-(5-Phospho-D-ribosyl)-ATP. 1-(5-Phospho-D-ribosyl)-ATP + Diphosphate <=> ATP + 5-Phospho-alpha-D-ribose 1-diphosphate (R01071, EC 2.4.2.17). Catalysed by ATP phosphoribosyltransferase: hisG (UJ101_01800).
2) 1-(5-Phospho-D-ribosyl)-ATP <=> Phosphoribosyl-AMP. 1-(5-Phospho-D-ribosyl)-ATP + H2O <=> Phosphoribosyl-AMP + Diphosphate (R04035, EC 3.6.1.31). Catalysed by phosphoribosyl-AMP cyclohydrolase / phosphoribosyl-ATP pyrophosphohydrolase: hisI (UJ101_01807).
3) Phosphoribosyl-AMP <=> 5-(5-Phospho-D-ribosylaminoformimino)-1-(5-phosphoribosyl)-imidazole-4-carboxamide. Phosphoribosyl-AMP + H2O <=> 5-(5-Phospho-D-ribosylaminoformimino)-1-(5-phosphoribosyl)-imidazole-4-carboxamide (R04037, EC 3.5.4.19). Catalysed by phosphoribosyl-AMP cyclohydrolase / phosphoribosyl-ATP pyrophosphohydrolase: hisI.
4) 5-(5-Phospho-D-ribosylaminoformimino)-1-(5-phosphoribosyl)-imidazole-4-carboxamide <=> N-(5'-Phospho-D-1'-ribulosylformimino)-5-amino-1-(5''-phospho-D-ribosyl)-4-imidazolecarboxamide (R04640, EC 5.3.1.16). Catalysed by phosphoribosylformimino-5-aminoimidazole carboxamide ribotide isomerase: hisA (UJ101_01805).
5) N-(5'-Phospho-D-1'-ribulosylformimino)-5-amino-1-(5''-phospho-D-ribosyl)-4-imidazolecarboxamide <=> D-erythro-1-(Imidazol-4-yl)glycerol 3-phosphate. N-(5'-Phospho-D-1'-ribulosylformimino)-5-amino-1-(5''-phospho-D-ribosyl)-4-imidazolecarboxamide + L-Glutamine <=> D-erythro-1-(Imidazol-4-yl)glycerol 3-phosphate + 1-(5'-Phosphoribosyl)-5-amino-4-imidazolecarboxamide + L-Glutamate (R04558, EC 4.3.2.10). Catalysed by imidazole glycerol-phosphate synthase subunit HisF: hisF (UJ101_01806); imidazole glycerol-phosphate synthase subunit HisH: hisH (UJ101_01804).
6) D-erythro-1-(Imidazol-4-yl)glycerol 3-phosphate <=> 3-(Imidazol-4-yl)-2-oxopropyl phosphate. D-erythro-1-(Imidazol-4-yl)glycerol 3-phosphate <=> 3-(Imidazol-4-yl)-2-oxopropyl phosphate + H2O (R03457, EC 4.2.1.19). Catalysed by imidazoleglycerol-phosphate dehydratase / histidinol-phosphatase: hisB (UJ101_01803).
7) 3-(Imidazol-4-yl)-2-oxopropyl phosphate <=> L-Histidinol phosphate. L-Histidinol phosphate + 2-Oxoglutarate <=> 3-(Imidazol-4-yl)-2-oxopropyl phosphate + L-Glutamate (R03243, EC 2.6.1.9). Catalysed by histidinol-phosphate aminotransferase: hisC (UJ101_01802).
8) L-Histidinol phosphate <=> L-Histidinol. L-Histidinol phosphate + H2O <=> L-Histidinol + Orthophosphate (R03013, EC 3.1.3.15). Catalysed by imidazoleglycerol-phosphate dehydratase / histidinol-phosphatase: hisB.
9) L-Histidinol <=> L-Histidinal. L-Histidinol + NAD+ <=> L-Histidinal + NADH + H+ (R03012, EC 1.1.1.23). Catalysed by histidinol dehydrogenase: hisD (UJ101_01801).
10) L-Histidinal <=> L-Histidine. L-Histidinal + H2O + NAD+ <=> L-Histidine + NADH + H+ (R01163, EC 1.1.1.23). Catalysed by histidinol dehydrogenase: hisD.

Reaction sequence 6:
1) L-Aspartate <=> 4-Phospho-L-aspartate. ATP + L-Aspartate <=> ADP + 4-Phospho-L-aspartate (R00480, EC 2.7.2.4). Catalysed by aspartate kinase: lysC (UJ101_02182), UJ101_02281; bifunctional aspartokinase / homoserine dehydrogenase 1: thrA (UJ101_01686).
2) 4-Phospho-L-aspartate <=> L-Aspartate 4-semialdehyde. L-Aspartate 4-semialdehyde + Orthophosphate + NADP+ <=> 4-Phospho-L-aspartate + NADPH + H+ (R02291, EC 1.2.1.11). Catalysed by aspartate-semialdehyde dehydrogenase: asd (UJ101_01356).
3) L-Aspartate 4-semialdehyde <=> (2S,4S)-4-Hydroxy-2,3,4,5-tetrahydrodipicolinate. L-Aspartate 4-semialdehyde + Pyruvate <=> (2S,4S)-4-Hydroxy-2,3,4,5-tetrahydrodipicolinate + H2O (R10147, EC 4.3.3.7). Catalysed by 4-hydroxy-tetrahydrodipicolinate synthase: dapA (UJ101_00518).
4) (2S,4S)-4-Hydroxy-2,3,4,5-tetrahydrodipicolinate <=> 2,3,4,5-Tetrahydrodipicolinate. 2,3,4,5-Tetrahydrodipicolinate + NAD+ + H2O <=> (2S,4S)-4-Hydroxy-2,3,4,5-tetrahydrodipicolinate + NADH + H+ (R04198, EC 1.17.1.8). Catalysed by 4-hydroxy-tetrahydrodipicolinate reductase: dapB (UJ101_00239). Alternatively: 2,3,4,5-Tetrahydrodipicolinate + NADP+ + H2O <=> (2S,4S)-4-Hydroxy-2,3,4,5-tetrahydrodipicolinate + NADPH + H+ (R04199, EC 1.17.1.8). Catalysed by 4-hydroxy-tetrahydrodipicolinate reductase: dapB.
5) 2,3,4,5-Tetrahydrodipicolinate <=> LL-2,6-Diaminoheptanedioate. LL-2,6-Diaminoheptanedioate + 2-Oxoglutarate <=> 2,3,4,5-Tetrahydrodipicolinate + L-Glutamate + H2O (R07613, EC 2.6.1.83). Catalysed by LL-diaminopimelate aminotransferase: UJ101_00624.
6) LL-2,6-Diaminoheptanedioate <=> meso-2,6-Diaminoheptanedioate (R02735, EC 5.1.1.7). Catalysed by diaminopimelate epimerase: dapF (UJ101_02674).
7) meso-2,6-Diaminoheptanedioate <=> L-Lysine. meso-2,6-Diaminoheptanedioate <=> L-Lysine + CO2 (R00451, EC 4.1.1.20). Catalysed by diaminopimelate decarboxylase: lysA (UJ101_02398).

Reaction sequence 7:
1) ADP <=> dADP. dADP + Thioredoxin disulfide + H2O <=> Thioredoxin + ADP (R02017, EC 1.17.4.1). Catalysed by ribonucleoside-diphosphate reductase alpha chain: nrdA|nrdE (UJ101_00025), UJ101_02648; ribonucleoside-diphosphate reductase beta chain: nrdB|nrdF (UJ101_00024).
2) dADP <=> dATP. ATP + dADP <=> ADP + dATP (R01137, EC 2.7.4.6). Catalysed by nucleoside-diphosphate kinase: ndk|NME (UJ101_02725).
3) New starting compound: GDP <=> dGDP. dGDP + Thioredoxin disulfide + H2O <=> GDP + Thioredoxin (R02019, EC 1.17.4.1). Catalysed by ribonucleoside-diphosphate reductase alpha chain: nrdA|nrdE, UJ101_02648; ribonucleoside-diphosphate reductase beta chain: nrdB|nrdF.
4) dGDP <=> dGTP. ATP + dGDP <=> ADP + dGTP (R01857, EC 2.7.4.6). Catalysed by nucleoside-diphosphate kinase: ndk|NME.
5) New starting compound: CDP <=> dCDP. dCDP + Thioredoxin disulfide + H2O <=> Thioredoxin + CDP (R02024, EC 1.17.4.1). Catalysed by ribonucleoside-diphosphate reductase alpha chain: nrdA|nrdE, UJ101_02648; ribonucleoside-diphosphate reductase beta chain: nrdB|nrdF.
6) dCDP <=> dCTP. ATP + dCDP <=> ADP + dCTP (R02326, EC 2.7.4.6). Catalysed by nucleoside-diphosphate kinase: ndk|NME.
7) New starting compound: UDP <=> dUDP. dUDP + Thioredoxin disulfide + H2O <=> Thioredoxin + UDP (R02018, EC 1.17.4.1). Catalysed by ribonucleoside-diphosphate reductase alpha chain: nrdA|nrdE, UJ101_02648; ribonucleoside-diphosphate reductase beta chain: nrdB|nrdF.
8) dUDP <=> dUTP. ATP + dUDP <=> ADP + dUTP (R02331, EC 2.7.4.6). Catalysed by nucleoside-diphosphate kinase: ndk|NME.

Reaction sequence 8:
1) Oxaloacetate <=> Phosphoenolpyruvate. ATP + Oxaloacetate <=> ADP + Phosphoenolpyruvate + CO2 (R00341, EC 4.1.1.49). Catalysed by phosphoenolpyruvate carboxykinase (ATP): pckA (UJ101_01104).
2) Phosphoenolpyruvate <=> 2-Phospho-D-glycerate. 2-Phospho-D-glycerate <=> Phosphoenolpyruvate + H2O (R00658, EC 4.2.1.11). Catalysed by enolase 1/2/3: ENO|eno (UJ101_01586).
3) 2-Phospho-D-glycerate <=> 3-Phospho-D-glycerate (R01518, EC 5.4.2.12). Catalysed by 2,3-bisphosphoglycerate-independent phosphoglycerate mutase: gpmI (UJ101_02371).
4) 3-Phospho-D-glycerate <=> 3-Phospho-D-glyceroyl phosphate. ATP + 3-Phospho-D-glycerate <=> ADP + 3-Phospho-D-glyceroyl phosphate (R01512, EC 2.7.2.3). Catalysed by phosphoglycerate kinase: PGK|pgk (UJ101_01292).
5) 3-Phospho-D-glyceroyl phosphate <=> D-Glyceraldehyde 3-phosphate. D-Glyceraldehyde 3-phosphate + Orthophosphate + NAD+ <=> 3-Phospho-D-glyceroyl phosphate + NADH + H+ (R01061, EC 1.2.1.12). Catalysed by glyceraldehyde 3-phosphate dehydrogenase (phosphorylating): GAPDH|gapA (UJ101_00191), UJ101_00764, UJ101_02255.
6) D-Glyceraldehyde 3-phosphate <=> Glycerone phosphate (R01015, EC 5.3.1.1). Catalysed by triosephosphate isomerase (TIM): UJ101_01809.
7) Glycerone phosphate + D-Glyceraldehyde 3-phosphate <=> D-Fructose 1,6-bisphosphate. D-Fructose 1,6-bisphosphate <=> Glycerone phosphate + D-Glyceraldehyde 3-phosphate (R01068, EC 4.1.2.13). Catalysed by fructose-bisphosphate aldolase, class II: FBA|fbaA (UJ101_00365).
8) D-Fructose 1,6-bisphosphate <=> D-Fructose 6-phosphate. D-Fructose 1,6-bisphosphate + H2O <=> D-Fructose 6-phosphate + Orthophosphate (R00762, EC 3.1.3.11). Catalysed by fructose-1,6-bisphosphatase I: FBP|fbp (UJ101_01676).

Reaction sequence 9 (genes listed for only part of it):
1) Oxaloacetate + Propanoyl-CoA <=> 2-Methylcitrate. 2-Methylcitrate + CoA <=> Propanoyl-CoA + Oxaloacetate + H2O (R00931, EC 2.3.3.5). Catalysed by 2-methylcitrate synthase: UJ101_00862.
2) 2-Methylcitrate <=> 2-Methyl-trans-aconitate. Reaction R11263. No gene is listed for this step.
3) 2-Methyl-trans-aconitate <=> (Z)-But-2-ene-1,2,3-tricarboxylate. Reaction R11264. No gene is listed for this step.
* Alternative to steps 2-3: 2-Methylcitrate <=> (Z)-But-2-ene-1,2,3-tricarboxylate. 2-Methylcitrate <=> (Z)-But-2-ene-1,2,3-tricarboxylate + H2O (R04424, EC 4.2.1.79). Catalysed by 2-methylcitrate dehydratase: prpD (UJ101_00860).
4) (Z)-But-2-ene-1,2,3-tricarboxylate <=> (2S,3R)-3-Hydroxybutane-1,2,3-tricarboxylate. (2S,3R)-3-Hydroxybutane-1,2,3-tricarboxylate <=> (Z)-But-2-ene-1,2,3-tricarboxylate + H2O (R04425, EC 4.2.1.99). Catalysed by aconitate hydratase A / 2-methylisocitrate dehydratase: ACO|acnA.
5) (2S,3R)-3-Hydroxybutane-1,2,3-tricarboxylate <=> Succinate. (2S,3R)-3-Hydroxybutane-1,2,3-tricarboxylate <=> Pyruvate + Succinate (R00409, EC 4.1.3.30). Catalysed by isocitrate/methylisocitrate lyase: aceA (UJ101_00208); methylisocitrate lyase: prpB (UJ101_00861).
6) Succinate <=> Fumarate. Reaction R02164 (sdhA|frdA, sdhB|frdB, UJ101_01967), as in step 8 of reaction sequence 2.
7) Fumarate <=> (S)-Malate. Reaction R01082 (fumC), as in step 9 of reaction sequence 2.
8) (S)-Malate <=> Oxaloacetate. Reaction R00342 (mdh), as in step 10 of reaction sequence 2.

Reaction sequence 10:
1) Chorismate <=> Anthranilate. Chorismate + Ammonia <=> Anthranilate + Pyruvate + H2O (R00985, EC 4.1.3.27). Catalysed by anthranilate synthase component I: trpE (UJ101_00157); anthranilate synthase component II: trpG (UJ101_00158). Alternatively: Chorismate + L-Glutamine <=> Anthranilate + Pyruvate + L-Glutamate (R00986, EC 4.1.3.27). Catalysed by anthranilate synthase component I: trpE; anthranilate synthase component II: trpG.
2) Anthranilate <=> N-(5-Phospho-D-ribosyl)anthranilate. N-(5-Phospho-D-ribosyl)anthranilate + Diphosphate <=> Anthranilate + 5-Phospho-alpha-D-ribose 1-diphosphate (R01073, EC 2.4.2.18). Catalysed by anthranilate phosphoribosyltransferase: trpD (UJ101_00440).
3) N-(5-Phospho-D-ribosyl)anthranilate <=> 1-(2-Carboxyphenylamino)-1-deoxy-D-ribulose 5-phosphate (R03509, EC 5.3.1.24). Catalysed by phosphoribosylanthranilate isomerase: trpF (UJ101_00443).
4) 1-(2-Carboxyphenylamino)-1-deoxy-D-ribulose 5-phosphate <=> Indoleglycerol phosphate. 1-(2-Carboxyphenylamino)-1-deoxy-D-ribulose 5-phosphate <=> Indoleglycerol phosphate + CO2 + H2O (R03508, EC 4.1.1.48). Catalysed by indole-3-glycerol phosphate synthase: trpC (UJ101_00441).
5) Indoleglycerol phosphate <=> L-Tryptophan. L-Serine + Indoleglycerol phosphate <=> L-Tryptophan + D-Glyceraldehyde 3-phosphate + H2O (R02722, EC 4.2.1.20). Catalysed by tryptophan synthase alpha chain: trpA (UJ101_02098); tryptophan synthase beta chain: trpB (UJ101_02099).

Reaction sequence 11:
1) Acetyl-CoA + Oxaloacetate <=> Citrate. Reaction R00351 (CS|gltA, UJ101_00862), as in step 1 of reaction sequence 2.
2) Citrate <=> cis-Aconitate. Reaction R01325 (ACO|acnA), as in step 2 of reaction sequence 2.
3) cis-Aconitate <=> Isocitrate. Reaction R01900 (ACO|acnA), as in step 2 of reaction sequence 2.
4) Isocitrate <=> Glyoxylate. Isocitrate <=> Succinate + Glyoxylate (R00479, EC 4.1.3.1). Catalysed by isocitrate/methylisocitrate lyase: aceA.
5) Acetyl-CoA + Glyoxylate <=> (S)-Malate. (S)-Malate + CoA <=> Acetyl-CoA + H2O + Glyoxylate (R00472, EC 2.3.3.9). Catalysed by malate synthase: aceB|glcB (UJ101_00207).
6) (S)-Malate <=> Oxaloacetate. Reaction R00342 (mdh), as in step 10 of reaction sequence 2.

Reaction sequence 12:
1) L-Aspartate <=> 4-Phospho-L-aspartate. Reaction R00480 (lysC, UJ101_02281, thrA), as in step 1 of reaction sequence 6.
2) 4-Phospho-L-aspartate <=> L-Aspartate 4-semialdehyde. Reaction R02291 (asd), as in step 2 of reaction sequence 6.

Name of this pathway: Metabolic pathways - Flavobacteriaceae bacterium UJ101
KEGG pathway fbu01100
Class: Pathway map
